# Riboflavin metabolism - Shewanella baltica OS223
KEGG pathway sbp00740
Organism: Shewanella baltica OS223 (Prokaryotes > Bacteria > other Gammaproteobacteria > Shewanella)
Genes are placed on KEGG's reference pathway by orthology. The organism may not use every step.
Class: Metabolism > Metabolism of cofactors and vitamins

Riboflavin biosynthesis, plants and bacteria, GTP => riboflavin/FMN/FAD (module M00125, complete in this genome)
1. GTP => 2,5-Diamino-6-(5-phospho-D-ribosylamino)pyrimidin-4(3H)-one. GTP + 4 H2O <=> Formate + 2,5-Diamino-6-(5-phospho-D-ribosylamino)pyrimidin-4(3H)-one + 2 Orthophosphate (R00425, EC 3.5.4.25). Catalysed by GTP cyclohydrolase II: Sbal223_2690; 3,4-dihydroxy 2-butanone 4-phosphate synthase / GTP cyclohydrolase II: Sbal223_1213.
2. 2,5-Diamino-6-(5-phospho-D-ribosylamino)pyrimidin-4(3H)-one => 5-Amino-6-(5'-phosphoribosylamino)uracil. 2,5-Diamino-6-(5-phospho-D-ribosylamino)pyrimidin-4(3H)-one + H2O <=> 5-Amino-6-(5'-phosphoribosylamino)uracil + Ammonia (R03459, EC 3.5.4.26). Catalysed by diaminohydroxyphosphoribosylaminopyrimidine deaminase / 5-amino-6-(5-phosphoribosylamino)uracil reductase: Sbal223_1211.
3. 5-Amino-6-(5'-phosphoribosylamino)uracil => 5-Amino-6-(5'-phospho-D-ribitylamino)uracil. 5-Amino-6-(5'-phospho-D-ribitylamino)uracil + NADP+ <=> 5-Amino-6-(5'-phosphoribosylamino)uracil + NADPH + H+ (R03458, EC 1.1.1.193). Catalysed by diaminohydroxyphosphoribosylaminopyrimidine deaminase / 5-amino-6-(5-phosphoribosylamino)uracil reductase: Sbal223_1211.
4. 5-Amino-6-(5'-phospho-D-ribitylamino)uracil => 5-Amino-6-(1-D-ribitylamino)uracil. 5-Amino-6-(5'-phospho-D-ribitylamino)uracil + H2O <=> 5-Amino-6-(1-D-ribitylamino)uracil + Orthophosphate (R07280, EC 3.1.3.104). Catalysed by FMN hydrolase / 5-amino-6-(5-phospho-D-ribitylamino)uracil phosphatase: Sbal223_3893.
5. New starting compound: D-Ribulose 5-phosphate => L-3,4-Dihydroxybutan-2-one 4-phosphate. D-Ribulose 5-phosphate <=> L-3,4-Dihydroxybutan-2-one 4-phosphate + Formate (R07281, EC 4.1.99.12). Catalysed by 3,4-dihydroxy 2-butanone 4-phosphate synthase: Sbal223_0138; 3,4-dihydroxy 2-butanone 4-phosphate synthase / GTP cyclohydrolase II: Sbal223_1213.
6. 5-Amino-6-(1-D-ribitylamino)uracil + L-3,4-Dihydroxybutan-2-one 4-phosphate => 6,7-Dimethyl-8-(D-ribityl)lumazine. 5-Amino-6-(1-D-ribitylamino)uracil + L-3,4-Dihydroxybutan-2-one 4-phosphate <=> 6,7-Dimethyl-8-(D-ribityl)lumazine + 2 H2O + Orthophosphate (R04457, EC 2.5.1.78). Catalysed by 6,7-dimethyl-8-ribityllumazine synthase: Sbal223_1214.
7. 6,7-Dimethyl-8-(D-ribityl)lumazine => Riboflavin. 2 6,7-Dimethyl-8-(D-ribityl)lumazine <=> Riboflavin + 5-Amino-6-(1-D-ribitylamino)uracil (R00066, EC 2.5.1.9). Catalysed by riboflavin synthase: Sbal223_1212, Sbal223_2181.
8. Riboflavin => FMN. ATP + Riboflavin <=> ADP + FMN (R00549, EC 2.7.1.26). Catalysed by riboflavin kinase / FMN adenylyltransferase: Sbal223_3236.
9. FMN => FAD. ATP + FMN <=> Diphosphate + FAD (R00161, EC 2.7.7.2). Catalysed by riboflavin kinase / FMN adenylyltransferase: Sbal223_3236.

Further reactions
- FMN => Riboflavin. FMN + H2O <=> Riboflavin + Orthophosphate (R00548, EC 3.1.3.102). Catalysed by FMN hydrolase / 5-amino-6-(5-phospho-D-ribitylamino)uracil phosphatase: Sbal223_3893.
- Riboflavin => Reduced riboflavin. Reduced riboflavin + NADP+ <=> Riboflavin + NADPH + H+ (R05707, EC 1.5.1.41). Catalysed by NAD(P)H-flavin reductase: Sbal223_3804.
- FMN => Reduced FMN. Reduced FMN + NAD+ <=> FMN + NADH + H+ (R05705, EC 1.5.1.41). Catalysed by NAD(P)H-flavin reductase: Sbal223_3804.
- Dimethylallyl phosphate + Reduced FMN => Prenylated FMNH2. Dimethylallyl phosphate + Reduced FMN <=> Prenylated FMNH2 + Orthophosphate (R11225, EC 2.5.1.129). Catalysed by flavin prenyltransferase: Sbal223_3522.
- Riboflavin => Reduced riboflavin. Reduced riboflavin + NAD+ <=> Riboflavin + NADH + H+ (R09750, EC 1.5.1.41). Catalysed by NAD(P)H-flavin reductase: Sbal223_3804.
- Dimethylallyl diphosphate => Dimethylallyl phosphate. Dimethylallyl diphosphate + H2O <=> Dimethylallyl phosphate + Orthophosphate (R12896, EC 3.6.1.-). Catalysed by ADP-ribose diphosphatase: Sbal223_0807; phosphatase NudJ: Sbal223_1874.

Modules complete in this genome
- Riboflavin biosynthesis, plants and bacteria, GTP => riboflavin/FMN/FAD (M00125)
